One subsystem of 140.36 (emmamglass/Bacterial_Pathogens_GENRE_Database), a genome-scale metabolic model of Borrelia hermsii: 4 reactions and 1 gene.
The model file names no subsystems; reactions are grouped by the subsystem or pathway that their identifiers have in BiGG, VMH, KEGG or MetaCyc, so a group may be only a fragment of its pathway.
The model names genes by KEGG entries, such as bhr:BH0727. These are probably homologs, not this organism's own genes.

- D-Tagatose 6-phosphate + CTP ⇌ CDP + D-Tagatose 1,6-biphosphate + H+ in the cytosol. CTP:D-Tagatose 6-phosphate 1-phosphotransferase (EC 2.7.1.11), encoded by bhr:BH0727.
- ITP + D-Tagatose 6-phosphate ⇌ IDP + H+ + D-Tagatose 1,6-biphosphate in the cytosol. ITP:D-Tagatose 6-phosphate 1-phosphotransferase (EC 2.7.1.11), encoded by bhr:BH0727.
- UTP + D-Tagatose 6-phosphate ⇌ UDP + H+ + D-Tagatose 1,6-biphosphate in the cytosol. UTP:D-Tagatose 6-phosphate 1-phosphotransferase (EC 2.7.1.11), encoded by bhr:BH0727.
- ATP + D-Tagatose 6-phosphate ⇌ ADP + H+ + D-Tagatose 1,6-biphosphate in the cytosol. ATP:D-tagatose-6-phosphate 1-phosphotransferase (EC 2.7.1.11, 2.7.1.144, 2.7.1.56), encoded by bhr:BH0727.

Subsystem: Galactose metabolism